One subsystem of AGORA2 Escherichia coli J53, a genome-scale metabolic model of Escherichia coli J53, version 2.01: 184 reactions and 3 genes.

1. 1-hydroxy S-ibuprofen beta-glucuronidase
   1-hydroxy S-ibuprofen-glucuronide + H2O -> 1-hydroxy S-ibuprofen + D-glucuronate + H+  (cytosol)
   Genes: 1144303.3.2194_56.peg

2. 1-OH-midazolam-glucuronide beta-glucuronidase
   1-OH-midazolam-glucuronide + H2O -> 1-OH-midazolam + D-glucuronate  (cytosol)
   Genes: 1144303.3.2194_56.peg

3. 2-hydroxy-atorvastatin-acyl-glucuronide beta-glucuronidase
   2-hydroxy-atorvastatin-acyl-glucuronide + H2O -> 2-hydroxy-atorvastatin-acid / ortho-hydroxy-atorvastatin acid + D-glucuronate + H+  (cytosol)
   Genes: 1144303.3.2194_56.peg

4. 2-hydroxy-atorvastatin-lactone-glucuronide beta-glucuronidase
   2-hydroxy-atorvastatin-lactone-glucuronide + H2O -> 2-hydroxy-atorvastatin-lactone / ortho-hydroxy-atorvastatin lactone + D-glucuronate  (cytosol)
   Genes: 1144303.3.2194_56.peg

5. 2-hydroxy-S-ibuprofen beta-glucuronidase
   2-hydroxy S-ibuprofen-glucuronide + H2O -> 2-hydroxy-S-ibuprofen + D-glucuronate + H+  (cytosol)
   Genes: 1144303.3.2194_56.peg

6. 2-Hydroxy Carbamazepine Glucuronide beta-glucuronidase
   2-Hydroxy Carbamazepine Glucuronide + H2O -> 2-Hydroxycarbamazepine + D-glucuronate  (cytosol)
   Genes: 1144303.3.2194_56.peg

7. 2-Hydroxymetronidazole Glucuronide beta-glucuronidase
   2-Hydroxymetronidazole Glucuronide + H2O -> 2-Hydroxymetronidazole + D-glucuronate  (cytosol)
   Genes: 1144303.3.2194_56.peg

8. 3-hydroxy S-ibuprofen beta-glucuronidase
   3-hydroxy S-ibuprofen-glucuronide + H2O -> 3-hydroxy S-ibuprofen + D-glucuronate + H+  (cytosol)
   Genes: 1144303.3.2194_56.peg

9. 3-Hydroxy Carbamazepine Glucuronide beta-glucuronidase
   3-Hydroxy Carbamazepine Glucuronide + H2O -> 3-Hydroxycarbamazepine + D-glucuronate  (cytosol)
   Genes: 1144303.3.2194_56.peg

10. 3-Hydroxydesloratadine Glucuronide beta-glucuronidase
   3-Hydroxydesloratadine Glucuronide + H2O -> 3-Hydroxydesloratadine + D-glucuronate  (cytosol)
   Genes: 1144303.3.2194_56.peg

11. 3-Hydroxy N-Desethylamiodarone Glucuronide (3-Hydroxy_MDEA_Glc) (M15) beta-glucuronidase
   3-Hydroxy N-Desethylamiodarone Glucuronide (3-Hydroxy_MDEA_Glc) (M15) + H2O -> 3-Hydroxy N-Desethylamiodarone (3-Hydroxy_MDEA) (M8) + D-glucuronate  (cytosol)
   Genes: 1144303.3.2194_56.peg

12. 3-Hydroxymorphinan O-Glucuronide beta-glucuronidase
   3-Hydroxymorphinan O-Glucuronide + H2O -> 3-Hydroxymorphinan + D-glucuronate  (cytosol)
   Genes: 1144303.3.2194_56.peg

13. 4-Dehydroxytempol 1-O-Glucuronide beta-glucuronidase
   4-Dehydroxytempol 1-O-Glucuronide + H2O -> 4-Dehydroxytempol + D-glucuronate + H+  (cytosol)
   Genes: 1144303.3.2194_56.peg

14. 4-OH-midazolam-glucuronide beta-glucuronidase
   4-OH-midazolam-glucuronide + H2O -> 4-OH-midazolam + D-glucuronate  (cytosol)
   Genes: 1144303.3.2194_56.peg

15. 4-Hydroxydiclofenac Glucuronide beta-glucuronidase
   4-Hydroxydiclofenac Glucuronide + H2O -> 4-Hydroxydiclofenac + D-glucuronate + H+  (cytosol)
   Genes: 1144303.3.2194_56.peg

16. 4-Hydroxybenzyl Ketoprofen Glucuronide beta-glucuronidase
   4-Hydroxybenzyl Ketoprofen Glucuronide + H2O -> 4-Hydroxybenzyl Ketoprofen + D-glucuronate + H+  (cytosol)
   Genes: 1144303.3.2194_56.peg

17. 4-Hydroxy Levamisole Glucuronide beta-glucuronidase
   4-Hydroxy Levamisole Glucuronide + H2O -> 4-Hydroxy Levamisole (M1) + D-glucuronate  (cytosol)
   Genes: 1144303.3.2194_56.peg

18. 4-Hydroxymethamphetamine Glucuronide beta-glucuronidase
   4-Hydroxymethamphetamine Glucuronide + H2O -> 4-Hydroxymethamphetamine + D-glucuronate + H+  (cytosol)
   Genes: 1144303.3.2194_56.peg

19. 4-Hydroxypropranolol Glucuronide beta-glucuronidase
   4-Hydroxypropranolol Glucuronide + H2O -> 4-Hydroxypropanolol + D-glucuronate  (cytosol)
   Genes: 1144303.3.2194_56.peg

20. 4-Hydroxy Triazolam Glucuronide beta-glucuronidase
   4-Hydroxy Triazolam Glucuronide + H2O -> 4-Hydroxytriazolam + D-glucuronate  (cytosol)
   Genes: 1144303.3.2194_56.peg

21. 4-Hydroxyvoriconazole Glucuronide beta-glucuronidase
   4-Hydroxyvoriconazole Glucuronide + H2O -> 4-Hydroxyvoriconazole + D-glucuronate + H+  (cytosol)
   Genes: 1144303.3.2194_56.peg

22. 5-hydroxy-fluvastatin-glucuronide beta-glucuronidase
   5-hydroxy-fluvastatin-glucuronide + H2O -> 5-hydroxy-fluvastatin + D-glucuronate  (cytosol)
   Genes: 1144303.3.2194_56.peg

23. 5-Hydroxy-Sulfapyridine-O-Glucuronide beta-glucuronidase
   5-Hydroxy-Sulfapyridine-O-Glucuronide + H2O -> 5-Hydroxy-Sulfapyridine + D-glucuronate + H+  (cytosol)
   Genes: 1144303.3.2194_56.peg

24. 6-beta-OH-gliclazide-glucuronide beta-glucuronidase
   6-beta-OH-gliclazide-glucuronide + H2O -> 6-beta-OH-gliclazide + D-glucuronate  (cytosol)
   Genes: 1144303.3.2194_56.peg

25. 6-hydroxy-fluvastatin-glucuronide beta-glucuronidase
   6-hydroxy-fluvastatin-glucuronide + H2O -> 6-hydroxy-fluvastatin + D-glucuronate  (cytosol)
   Genes: 1144303.3.2194_56.peg

26. 7-beta-OH-gliclazide beta-glucuronidase
   7-beta-OH-gliclazide-glucuronide + H2O -> 7-beta-OH-gliclazide + D-glucuronate  (cytosol)
   Genes: 1144303.3.2194_56.peg

27. 7-hydroxy-Efavirenz Glucuronide beta-glucuronidase
   7-hydroxy-Efavirenz Glucuronide + H2O -> 7-hydroxy-Efavirenz + D-glucuronate + H+  (cytosol)
   Genes: 1144303.3.2194_56.peg

28. 8 14-Dihydroxyefavirenz Glucuronide beta-glucuronidase
   8,14-Dihydroxyefavirenz Glucuronide + H2O -> 8,14-Dihydroxyefavirenz + D-glucuronate + H+  (cytosol)
   Genes: 1144303.3.2194_56.peg

29. 8-hydroxy-Efavirenz Glucuronide beta-glucuronidase
   8-hydroxy-Efavirenz Glucuronide + H2O -> 8-hydroxy-Efavirenz + D-glucuronate + H+  (cytosol)
   Genes: 1144303.3.2194_56.peg

30. 5-aminosalicylic acid acetylation
   5-Aminosalicylic Acid (Mesalamine) + Acetyl-CoA -> N-Acetyl-5-Aminosalicylic Acid + CoA  (cytosol)
   Genes: 1144303.3.2354_48.peg

31. Acetaminophen glucuronide beta-glucuronidase
   Acetaminophen glucuronide + H2O -> acetaminophen/ paracetamol + D-glucuronate  (cytosol)
   Genes: 1144303.3.2194_56.peg

32. Acetaminophen Glucuronide beta-glucuronidase
   Acetaminophen Glucuronide + H2O -> acetaminophen/ paracetamol + D-glucuronate  (cytosol)
   Genes: 1144303.3.2194_56.peg

33. Acetyl 4-Aminobenzoylglycine Glucuronide beta-glucuronidase
   Acetyl 4-Aminobenzoylglycine Glucuronide + H2O -> Acetyl 4-Aminobenzoylglycine + D-glucuronate  (cytosol)
   Genes: 1144303.3.2194_56.peg

34. Glycerone Phosphate Phosphohydrolase (Fostamatinib), periplasmatic
   O2 [periplasm] + R788 (Fostamatinib) [periplasm] -> CO2 [periplasm] + H+ [cytosol] + phosphate [cytosol] + R406 [periplasm]

35. 4-Hydroxyalprazolam Glucuronide beta-glucuronidase
   4-Hydroxyalprazolam Glucuronide + H2O -> 4-Hydroxyalprazolam + D-glucuronate  (cytosol)
   Genes: 1144303.3.2194_56.peg

36. Alpha-Hydroxyalprazolam Glucuronide beta-glucuronidase
   Alpha-Hydroxyalprazolam Glucuronide + H2O -> Alpha-Hydroxyalprazolam + D-glucuronate  (cytosol)
   Genes: 1144303.3.2194_56.peg

37. Desmethylalfentanil Glucuronide (AM14 Glucuronide) beta-glucuronidase
   Desmethylalfentanil Glucuronide (AM14 Glucuronide) + H2O -> Desmethylalfentanil (AM14) + D-glucuronate + H+  (cytosol)
   Genes: 1144303.3.2194_56.peg

38. AM1c-glucuronide (cyclosporine) beta-glucuronidase
   AM1c-glucuronide (cyclosporine) + H2O -> AM1c (cyclosporine) + D-glucuronate  (cytosol)
   Genes: 1144303.3.2194_56.peg

39. N-(4-Hydroxyphenyl)Propanamide Glucuronide (AM5 Glucuronide) beta-glucuronidase
   N-(4-Hydroxyphenyl)Propanamide Glucuronide (AM5 Glucuronide) + H2O -> N-(4-Hydroxyphenyl)Propanamide (AM5) + D-glucuronate + H+  (cytosol)
   Genes: 1144303.3.2194_56.peg

40. Desmethylnoralfentanil Glucuronide (AM6 Glucuronide) beta-glucuronidase
   Desmethylnoralfentanil Glucuronide (AM6 Glucuronide) + H2O -> Desmethylnoralfentanil (AM6) + D-glucuronate + H+  (cytosol)
   Genes: 1144303.3.2194_56.peg

41. Carboxylamiodarone Glucuronide (M19) beta-glucuronidase
   Carboxylamiodarone Glucuronide (M19) + H2O -> Carboxylamiodarone (M12) + D-glucuronate + H+  (cytosol)
   Genes: 1144303.3.2194_56.peg

42. Amiodarone Glucuronide (M16) beta-glucuronidase
   Amiodarone Glucuronide (M16) + H2O -> Amiodarone + D-glucuronate + H+  (cytosol)
   Genes: 1144303.3.2194_56.peg

43. Amantadine M6 Glucuronide beta-glucuronidase
   Amantadine M6 Glucuronide + H2O -> Oxidation Product Of M3 M6 + D-glucuronate  (cytosol)
   Genes: 1144303.3.2194_56.peg

44. 4-Aminobenzoylglycine Glucuronide beta-glucuronidase
   4-Aminobenzoylglycine Glucuronide + H2O -> 4-Aminobenzoylglycine + D-glucuronate  (cytosol)
   Genes: 1144303.3.2194_56.peg

45. atorvastatin-acyl-glucuronide / G2 beta-glucuronidase
   atorvastatin-acyl-glucuronide / G2 -> atorvastatin-lactone + D-glucuronate  (cytosol)
   Genes: 1144303.3.2194_56.peg

46. atorvastatin-ether-glucuronide -G1 beta-glucuronidase
   atorvastatin-ether-glucuronide -G1 + 2 H2O -> atorvastatin-acid + 2 D-glucuronate  (cytosol)
   Genes: 1144303.3.2194_56.peg

47. atorvastatin-lactone-ether-glucuronide / G3 beta-glucuronidase
   atorvastatin-lactone-ether-glucuronide / G3 + H2O -> atorvastatin-lactone + D-glucuronate  (cytosol)
   Genes: 1144303.3.2194_56.peg

48. Bis-(P-Hydroxy-Phenyl)-Pyridyl-2-Methane Glucuronide beta-glucuronidase
   Bis-(P-Hydroxy-Phenyl)-Pyridyl-2-Methane Glucuronide + H2O -> (Bis-(P-Hydroxyphenyl)-Pyridyl-2-Methane + D-glucuronate + H+  (cytosol)
   Genes: 1144303.3.2194_56.peg

49. BILR M10 beta-glucuronidase
   BILR M10 + H2O -> BILR 355 + D-glucuronate + H+  (cytosol)
   Genes: 1144303.3.2194_56.peg

50. BILR M12 beta-glucuronidase
   BILR M12 + H2O -> BILR M7 + D-glucuronate + H+  (cytosol)
   Genes: 1144303.3.2194_56.peg

51. BILR M15 beta-glucuronidase
   BILR M15 + H2O -> BILR M14 + D-glucuronate + H+  (cytosol)
   Genes: 1144303.3.2194_56.peg

52. BILR M16 beta-glucuronidase
   BILR M16 + H2O -> BILR 355 + D-glucuronate + H+  (cytosol)
   Genes: 1144303.3.2194_56.peg

53. Bosentan Glucuronide beta-glucuronidase
   Bosentan Glucuronide + H2O -> Bosentan + D-glucuronate + H+  (cytosol)
   Genes: 1144303.3.2194_56.peg

54. Benzoic Acid Glucuronide beta-glucuronidase
   Benzoic Acid Glucuronide + H2O -> benzoate + D-glucuronate + H+  (cytosol)
   Genes: 1144303.3.2194_56.peg

55. Chloramphenicol Microbiota nitroreduction, periplasmatic
   Chloramphenicol [periplasm] + H+ [cytosol] + NADPH [cytosol] <-> H2O [cytosol] + NADP+ [cytosol] + Nitrosochloramphenicol [periplasm]

56. S-carboxy ibuprofen beta-glucuronidase
   S-carboxy ibuprofen glucuronide + H2O -> S-carboxy ibuprofen + D-glucuronate + H+  (cytosol)
   Genes: 1144303.3.2194_56.peg

57. Carbamazepine Glucuronide beta-glucuronidase
   Carbamazepine Glucuronide + H2O -> Carbamazepine + D-glucuronate  (cytosol)
   Genes: 1144303.3.2194_56.peg

58. Cytochrome Cbb3 oxidase (Ubiquinol), periplasmatic
   4 H+ [cytosol] + 0.5 O2 [cytosol] + Ubiquinol-8 [cytosol] -> H2O [cytosol] + 4 H+ [periplasm] + Ubiquinone-8 [cytosol]

59. CD6168 Glucuronide beta-glucuronidase
   CD6168 Glucuronide + H2O -> CD6168 + D-glucuronate + 2 H+  (cytosol)
   Genes: 1144303.3.2194_56.peg

60. Chloramphenicol 3-Glucuronide beta-glucuronidase
   Chloramphenicol 3-Glucuronide + H2O -> Chloramphenicol + D-glucuronate  (cytosol)
   Genes: 1144303.3.2194_56.peg

61. Carboxycelecoxib Glucuronide beta-glucuronidase
   Carboxycelecoxib Glucuronide + H2O -> Carboxycelecoxib + D-glucuronate + H+  (cytosol)
   Genes: 1144303.3.2194_56.peg

62. Celecoxib Glucuronide beta-glucuronidase
   Celecoxib Glucuronide + H2O -> Celecoxib + D-glucuronate  (cytosol)
   Genes: 1144303.3.2194_56.peg

63. Clopidogrel Acyl-Beta-D-Glucuronide beta-glucuronidase
   Clopidogrel Acyl-Beta-D-Glucuronide + H2O -> Clopidogrel Carboxylic Acid + D-glucuronate  (cytosol)
   Genes: 1144303.3.2194_56.peg

64. cerivastatin-M1-glucuronide beta-glucuronidase
   cerivastatin-M1-glucuronide + H2O -> cerivastatin-M1 + D-glucuronate  (cytosol)
   Genes: 1144303.3.2194_56.peg

65. cerivastatin-M23-glucuronide beta-glucuronidase
   cerivastatin-M23-glucuronide + H2O -> cerivastatin-M23 + D-glucuronate  (cytosol)
   Genes: 1144303.3.2194_56.peg

66. Clonazepam Microbiota nitroreduction, periplasmatic
   Clonazepam [periplasm] + 3 H+ [cytosol] + 3 NADPH [cytosol] <-> 7-Aminoclonazepam [periplasm] + 2 H2O [cytosol] + 3 NADP+ [cytosol]

67. Deaminated Amiodarone Glucuronide (M14) beta-glucuronidase
   Deaminated Amiodarone Glucuronide (M14) + H2O -> Deaminated Amiodarone (M5) + D-glucuronate  (cytosol)
   Genes: 1144303.3.2194_56.peg

68. Diclofenac Acyl Glucuronide beta-glucuronidase
   Diclofenac Acyl Glucuronide + H2O -> Diclofenac + D-glucuronate + H+  (cytosol)
   Genes: 1144303.3.2194_56.peg

69. Di-N-Desethylamiodarone Glucuronide Conjugate (DDEA_Glc) beta-glucuronidase
   Di-N-Desethylamiodarone Glucuronide Conjugate (DDEA_Glc) + H2O -> Di-N-Desethylamiodarone (DDEA) + D-glucuronate  (cytosol)
   Genes: 1144303.3.2194_56.peg

70. Desmethylastemozole Glucuronide beta-glucuronidase
   Desmethylastemozole Glucuronide + H2O -> Desmethylastemizole + D-glucuronate  (cytosol)
   Genes: 1144303.3.2194_56.peg

71. Digoxin 16-Glucuronide beta-glucuronidase
   Digoxin 16-Glucuronide + H2O -> Digoxin + D-glucuronate + H+  (cytosol)
   Genes: 1144303.3.2194_56.peg

72. Deleobuvir Glucuronide beta-glucuronidase
   Deleobuvir Glucuronide + H2O -> Deleobuvir + D-glucuronate + 2 H+  (cytosol)
   Genes: 1144303.3.2194_56.peg

73. Donepezil Metabolite M11 beta-glucuronidase
   Donepezil Metabolite M11 + H2O -> 6-O-Desmethyldonepezil + D-glucuronate  (cytosol)
   Genes: 1144303.3.2194_56.peg

74. Donepezil Metabolite M12 beta-glucuronidase
   Donepezil Metabolite M12 + H2O -> 5-O-Desmethyl Donepezil + D-glucuronate  (cytosol)
   Genes: 1144303.3.2194_56.peg

75. Donepezil Metabolite M13 beta-glucuronidase
   Donepezil Metabolite M13 + H2O -> Donepezil Metabolite M9 + D-glucuronate  (cytosol)
   Genes: 1144303.3.2194_56.peg

76. Donepezil Metabolite M14 beta-glucuronidase
   Donepezil Metabolite M14 + H2O -> Donepezil Metabolite M9 + D-glucuronate  (cytosol)
   Genes: 1144303.3.2194_56.peg

77. Etravarine Dihydroxylated Glucuronide beta-glucuronidase
   Etravarine Dihydroxylated Glucuronide + H2O -> Etravarine Dihydroxylated (M4, M5, M6) + D-glucuronate + H+  (cytosol)
   Genes: 1144303.3.2194_56.peg

78. Dihydroxyvoriconazole Glucuronide beta-glucuronidase
   Dihydroxyvoriconazole Glucuronide + H2O -> Dihydroxyvoriconazole + D-glucuronate + H+  (cytosol)
   Genes: 1144303.3.2194_56.peg

79. Dextrorphan O-Glucuronide beta-glucuronidase
   Dextrorphan O-Glucuronide + H2O -> Dextrorphan + D-glucuronate + H+  (cytosol)
   Genes: 1144303.3.2194_56.peg

80. Efavirenz Glucuronide beta-glucuronidase
   Efavirenz Glucuronide + H2O -> Efavirenz + D-glucuronate + H+  (cytosol)
   Genes: 1144303.3.2194_56.peg

81. Eltrombopag Glucuronide (M2) beta-glucuronidase
   Eltrombopag Glucuronide (M2) + H2O -> Eltrombopag + D-glucuronate + H+  (cytosol)
   Genes: 1144303.3.2194_56.peg

82. Eltrombopag M4 (Glucuronide Conjugate) beta-glucuronidase
   Eltrombopag M4 (Glucuronide Conjugate) + H2O -> D-glucuronate + H+ + Sb_Y (Intermediate Of M4)  (cytosol)
   Genes: 1144303.3.2194_56.peg

83. Estradiol-17-glucuronide beta-glucuronidase
   17beta-estradiol 3-glucosiduronic acid + H2O -> Estradiol c + D-glucuronate + H+  (cytosol)
   Genes: 1144303.3.2194_56.peg

84. Estriol-16-glucuronide beta-glucuronidase
   16-Glucuronide-estriol + H2O -> Estriol c + D-glucuronate + H+  (cytosol)
   Genes: 1144303.3.2194_56.peg

85. Estrone-3-glucuronide beta-glucuronidase
   estrone 3-glucosiduronic acid + H2O -> Estrone cytosol + D-glucuronate + H+  (cytosol)
   Genes: 1144303.3.2194_56.peg

86. Ezetimibe Glucuronide beta-glucuronidase
   Ezetimibe Glucuronide + H2O -> Ezetimibe + D-glucuronate  (cytosol)
   Genes: 1144303.3.2194_56.peg

87. Cytosine Deaminase (5-Fluorocytosine)
   5-Fluorocytosine + H2O + H+ -> 5-Fluorouracil + Ammonium  (cytosol)
   Genes: 1144303.3.3934.peg

88. Cytosine Deaminase (5-Fluorocytosine), periplasmatic
   5-Fluorocytosine + H2O + H+ -> 5-Fluorouracil + Ammonium  (periplasm)

89. fluvstatin-glucuronide beta-glucuronidase
   fluvstatin-glucuronide + H2O -> fluvastatin + D-glucuronate  (cytosol)
   Genes: 1144303.3.2194_56.peg

90. des-isopropyl-dihydro-fluvastatin-tetranor-glucuronide beta-glucuronidase
   des-isopropyl-dihydro-fluvastatin-tetranor-glucuronide + H2O -> des-isopropyl-dihydro-fluvastatin-tetranor + D-glucuronate  (cytosol)
   Genes: 1144303.3.2194_56.peg

91. Galantamine Glucuronide beta-glucuronidase
   Galantamine Glucuronide + H2O -> D-glucuronate + Galantamine  (cytosol)
   Genes: 1144303.3.2194_56.peg

92. Gemfibrozil 1-O-Beta-Glucuronide beta-glucuronidase
   Gemfibrozil 1-O-Beta-Glucuronide + H2O -> D-glucuronate + Gemfibrozil + H+  (cytosol)
   Genes: 1144303.3.2194_56.peg

93. M3 Glucuronide beta-glucuronidase
   M3 Glucuronide + H2O -> D-glucuronate + Gemfibrozil M3 (Benzoic Acid Metabolite) + H+  (cytosol)
   Genes: 1144303.3.2194_56.peg

94. M2 Glucuronide beta-glucuronidase
   M2 Glucuronide + H2O -> D-glucuronate + Gemfibrozil M2 (Benzyl Alcohol Metabolite) + H+  (cytosol)
   Genes: 1144303.3.2194_56.peg

95. M1 Glucuronide beta-glucuronidase
   M1 Glucuronide + H2O -> D-glucuronate + Gemfibrozil M1 (4-Ring Hydroxylated Metabolite) + H+  (cytosol)
   Genes: 1144303.3.2194_56.peg

96. glucuronide-thiomethyl-acetaminophen conjugate beta-glucuronidase
   glucuronide-thiomethyl-acetaminophen conjugate + H2O -> D-glucuronate + thiomethyl-conjugate-acetaminophen  (cytosol)
   Genes: 1144303.3.2194_56.peg

97. H+/K+ Gastric/Non-Gastric P-ATPase And ABC ATPase, periplasmatic, EC 3.6.3.10, 3.6.3.12
   ATP [cytosol] + H2O [cytosol] + potassium [periplasm] -> ADP [cytosol] + H+ [periplasm] + potassium [cytosol] + phosphate [cytosol]

98. Hesperetin 3 7-Diglucuronide beta-glucuronidase
   H2O + Hesperetin 3,7-Diglucuronide -> D-glucuronate + Hesperetin 7-O-Glucuronide (Aglycone Of Hesperidin)  (cytosol)
   Genes: 1144303.3.2194_56.peg

99. Hesperetin 7-O-Glucuronide (Aglycone Of Hesperidin) beta-glucuronidase
   H2O + Hesperetin 7-O-Glucuronide (Aglycone Of Hesperidin) -> D-glucuronate + Hesperetin  (cytosol)
   Genes: 1144303.3.2194_56.peg

100. Hesperetin 3 7-Diglucuronide beta-glucuronidase
   H2O + Hesperetin 3,7-Diglucuronide -> D-glucuronate + Hesperetin 3-O-Glucuronide (Aglycone Of Hesperidin)  (cytosol)
   Genes: 1144303.3.2194_56.peg

101. Hesperetin 3-O-Glucuronide (Aglycone Of Hesperidin) beta-glucuronidase
   H2O + Hesperetin 3-O-Glucuronide (Aglycone Of Hesperidin) -> D-glucuronate + Hesperetin  (cytosol)
   Genes: 1144303.3.2194_56.peg

102. Hesperetin 3-O-Glucuronide 7-Sulfate beta-glucuronidase
   H2O + Hesperetin 3-O-Glucuronide 7-Sulfate -> D-glucuronate + H+ + Hesperetin 7-O-Sulfate  (cytosol)
   Genes: 1144303.3.2194_56.peg

103. Hesperetin 7-O-Glucuronide 3-Sulfate beta-glucuronidase
   H2O + Hesperetin 7-O-Glucuronide 3-Sulfate -> D-glucuronate + H+ + Hesperetin 3-O-Sulfate  (cytosol)
   Genes: 1144303.3.2194_56.peg

104. ibuprofen acyl glucuronide beta-glucuronidase
   H2O + ibuprofen acyl glucuronide -> D-glucuronate + H+ + ibuprofen-S  (cytosol)
   Genes: 1144303.3.2194_56.peg

105. Indomethacin Glucuronide beta-glucuronidase
   H2O + Indomethacin Glucuronide -> D-glucuronate + H+ + Indomethacin  (cytosol)
   Genes: 1144303.3.2194_56.peg

106. Indanyl Glucuronide M1 beta-glucuronidase
   H2O + Indanyl Glucuronide M1 -> D-glucuronate + H+ + Indinavir  (cytosol)
   Genes: 1144303.3.2194_56.peg

107. 5-aminosalicylic acid acetylation
   Acetyl-CoA + Isoniazid <-> N-Acetylisoniazid + CoA  (cytosol)
   Genes: 1144303.3.2354_48.peg

108. Isosorbide 5-Mononitrate 2-Beta-D-Glucuronide beta-glucuronidase
   H2O + Isosorbide 5-Mononitrate 2-Beta-D-Glucuronide -> D-glucuronate + Isosorbide 5-Mononitrate  (cytosol)
   Genes: 1144303.3.2194_56.peg

109. Ketoprofen Glucuronide beta-glucuronidase
   H2O + Ketoprofen Glucuronide -> D-glucuronate + H+ + Ketoprofen (2-(3-Benzoylphenyl)Propionic Acid)  (cytosol)
   Genes: 1144303.3.2194_56.peg

110. Losartan-N1-glucuronide beta-glucuronidase
   H2O + Losartan-N1-glucuronide -> D-glucuronate + H+ + Losartan  (cytosol)
   Genes: 1144303.3.2194_56.peg

111. Losartan-M4 (glucuronide derivative) beta-glucuronidase
   H2O + Losartan-M4 (glucuronide derivative) -> D-glucuronate + H+ + Losartan-E3174/ losartan-M6  (cytosol)
   Genes: 1144303.3.2194_56.peg

112. Losartan-N2-glucuronide / Losartan-M7 beta-glucuronidase
   H2O + Losartan-N2-glucuronide / Losartan-M7 -> D-glucuronate + H+ + Losartan  (cytosol)
   Genes: 1144303.3.2194_56.peg

113. Midazolam-glucuronide beta-glucuronidase
   H2O + Midazolam-Glucuronide -> D-glucuronate + H+ + Midazolam  (cytosol)
   Genes: 1144303.3.2194_56.peg

114. Midazolam Glucuronide beta-glucuronidase
   H2O + Midazolam Glucuronide -> D-glucuronate + Midazolam  (cytosol)
   Genes: 1144303.3.2194_56.peg

115. Misonidazole Glucuronide beta-glucuronidase
   H2O + Misonidazole Glucuronide -> D-glucuronate + Misonidazole  (cytosol)
   Genes: 1144303.3.2194_56.peg

116. Morphine 3-Glucuronide beta-glucuronidase
   H2O + Morphine 3-Glucuronide -> D-glucuronate + H+ + Morphine  (cytosol)
   Genes: 1144303.3.2194_56.peg

117. Morphine 6-Glucuronide beta-glucuronidase
   H2O + Morphine 6-Glucuronide -> D-glucuronate + H+ + Morphine  (cytosol)
   Genes: 1144303.3.2194_56.peg

118. Metronidazole Beta-D-Glucuronide beta-glucuronidase
   H2O + Metronidazole Beta-D-Glucuronide -> D-glucuronate + Metronidazole  (cytosol)
   Genes: 1144303.3.2194_56.peg

119. Nisoldipine (M5) Glucuronide beta-glucuronidase
   H2O + Nisoldipine (M5) Glucuronide -> D-glucuronate + H+ + Nisoldipine (M5)  (cytosol)
   Genes: 1144303.3.2194_56.peg

120. Norverapamil Glucuronide beta-glucuronidase
   H2O + H+ + Norverapamil Glucuronide -> D-glucuronate + Norverapamil  (cytosol)
   Genes: 1144303.3.2194_56.peg

121. beta-glucuronidase reaction product export Norverapamil, periplasmatic
   Norverapamil [cytosol] -> Norverapamil [periplasm]

122. Nitrazepam Microbiota nitroreduction, periplasmatic
   3 H+ [periplasm] + 3 NADPH [cytosol] + Nitrazepam, Benzalin, Neozepam [periplasm] <-> 7-Amino Nitrozepam [periplasm] + 2 H2O [periplasm] + 3 NADP+ [cytosol]

123. N-Hydroxylated Phenacetin Glucuronide beta-glucuronidase
   N-Hydroxylated Phenacetin Glucuronide + H2O -> N-Hydroxylated Phenacetin + D-glucuronate  (cytosol)
   Genes: 1144303.3.2194_56.peg

124. O-Desmethylepigalantamine Glucuronide beta-glucuronidase
   H2O + O-Desmethylepigalantamine Glucuronide -> D-glucuronate + O-Desmethylepigalantamine  (cytosol)
   Genes: 1144303.3.2194_56.peg

125. O-Desmethylgalantamine Glucuronide beta-glucuronidase
   H2O + O-Desmethylgalantamine Glucuronide -> D-glucuronate + O-Desmethylgalantamine  (cytosol)
   Genes: 1144303.3.2194_56.peg

126. Etravarine Monohydroxylated Glucuronide (M7) beta-glucuronidase
   H2O + Etravarine Monohydroxylated Glucuronide (M7) -> D-glucuronate + H+ + Etravarine Monohydroxylated (M1, M2, M3)  (cytosol)
   Genes: 1144303.3.2194_56.peg

127. Phenobarbital O-Glucuronide beta-glucuronidase
   H2O + Phenobarbital O-Glucuronide -> D-glucuronate + P-Hydroxyphenobarbital  (cytosol)
   Genes: 1144303.3.2194_56.peg

128. 3-(3-Hydroxyphenyl)Propionate Glucuronide beta-glucuronidase
   H2O + 3-(3-Hydroxyphenyl)Propionate Glucuronide -> D-glucuronate + p-hydroxyphenylpropionic acid  (cytosol)
   Genes: 1144303.3.2194_56.peg

129. Phenacetin Glucuronide beta-glucuronidase
   H2O + Phenacetin Glucuronide -> N-Hydroxylated Phenacetin + D-glucuronate  (cytosol)
   Genes: 1144303.3.2194_56.peg

130. Probenecid Acyl Beta-D-Glucuronide beta-glucuronidase
   H2O + Probenecid Acyl Beta-D-Glucuronide -> D-glucuronate + H+ + Probenecid  (cytosol)
   Genes: 1144303.3.2194_56.peg

131. Prontosil Glucuronide beta-glucuronidase
   H2O + Prontosil Glucuronide -> D-glucuronate + Prontosil  (cytosol)
   Genes: 1144303.3.2194_56.peg

132. Propranolol Glucuronide beta-glucuronidase
   H2O + Propranolol Glucuronide -> D-glucuronate + Propranolol  (cytosol)
   Genes: 1144303.3.2194_56.peg

133. Paroxetine Mii Glucuronide beta-glucuronidase
   H2O + Paroxetine Mii Glucuronide -> D-glucuronate + H+ + Paroxetine Mii  (cytosol)
   Genes: 1144303.3.2194_56.peg

134. Paroxetine Mi Glucuronide beta-glucuronidase
   H2O + Paroxetine Mi Glucuronide -> D-glucuronate + H+ + Paroxetine Mi  (cytosol)
   Genes: 1144303.3.2194_56.peg

135. pitavastatin-glucuronide beta-glucuronidase
   2 H2O + pitavastatin-glucuronide -> 2 D-glucuronate + 2 H+ + pitavastatin  (cytosol)
   Genes: 1144303.3.2194_56.peg

136. pravastatin glucuronide beta-glucuronidase
   H2O + pravastatin glucuronide -> D-glucuronate + pravastatin  (cytosol)
   Genes: 1144303.3.2194_56.peg

137. Lactam N-Glucuronide Of R406 beta-glucuronidase
   H2O + Lactam N-Glucuronide Of R406 -> D-glucuronate + H+ + R406  (cytosol)
   Genes: 1144303.3.2194_56.peg

138. Glucuronide R529 beta-glucuronidase
   H2O + Glucuronide R529 -> D-glucuronate + H+ + R529  (cytosol)
   Genes: 1144303.3.2194_56.peg

139. Regorafenib-glucuronide beta-glucuronidase
   H2O + regorafenib-N-ß-glucuronide -> D-glucuronate + H+ + Regorafenib  (cytosol)
   Genes: 1144303.3.2194_56.peg

140. Repaglinide Acyl-Beta-D-Glucuronide beta-glucuronidase
   H2O + Repaglinide Acyl-Beta-D-Glucuronide -> D-glucuronate + H+ + Repaglinide  (cytosol)
   Genes: 1144303.3.2194_56.peg

141. SKF 104557 Carbamyl Glucuronide beta-glucuronidase
   H2O + SKF 104557 Carbamyl Glucuronide -> CO2 + D-glucuronate + H+ + SKF 104557 (N-Despropyl Ropinirole)  (cytosol)
   Genes: 1144303.3.2194_56.peg

142. SKF 96990 Glucuronide beta-glucuronidase
   H2O + SKF 96990 Glucuronide -> D-glucuronate + SKF 96990  (cytosol)
   Genes: 1144303.3.2194_56.peg

143. SKF 89124 Glucuronide beta-glucuronidase
   H2O + SKF 89124 Glucuronide -> D-glucuronate + Hydroxy Ropinirole  (cytosol)
   Genes: 1144303.3.2194_56.peg

144. rosuvastatin-glucuronide beta-glucuronidase
   2 H2O + rosuvastatin-glucuronide -> 2 D-glucuronate + 2 H+ + rosuvastatin  (cytosol)
   Genes: 1144303.3.2194_56.peg

145. R-6-Hydroxywarfarin Glucuronate beta-glucuronidase
   R-6-Hydroxywarfarin Glucuronate + H2O -> R-6-Hydroxywarfarin + D-glucuronate + 2 H+  (cytosol)
   Genes: 1144303.3.2194_56.peg

146. R-7-Hydroxy Warfarin Glucuronate beta-glucuronidase
   R-7-Hydroxy Warfarin Glucuronate + H2O -> R-7-Hydroxywarfarin + D-glucuronate + 2 H+  (cytosol)
   Genes: 1144303.3.2194_56.peg

147. R-8-Hydroxywarfarin Glucuronate beta-glucuronidase
   R-8-Hydroxywarfarin Glucuronate + H2O -> R-8-Hydroxywarfarin + D-glucuronate + 2 H+  (cytosol)
   Genes: 1144303.3.2194_56.peg

148. SCH 488128 beta-glucuronidase
   H2O + SCH 488128 -> Ezetimibe + D-glucuronate  (cytosol)
   Genes: 1144303.3.2194_56.peg

149. SCH 57871 Glucuronide beta-glucuronidase
   H2O + SCH 57871 Glucuronide -> D-glucuronate + SCH 57871  (cytosol)
   Genes: 1144303.3.2194_56.peg

150. Selenate reductase (2-demethylmenaquinone), periplasmatic
   2-Demethylmenaquinol 8 [cytosol] + selenate [periplasm] -> 2-Demethylmenaquinone 8 [cytosol] + H2O [periplasm] + selenite [periplasm]

151. Selenate reductase (Menaquinol), periplasmatic
   Menaquinol 8 [cytosol] + selenate [periplasm] -> H2O [periplasm] + Menaquinone 8 [cytosol] + selenite [periplasm]

152. Nw 1689 Acyl Glucuronide beta-glucuronidase
   H2O + Nw 1689 Acyl Glucuronide -> D-glucuronate + H+ + Nw 1689 (N-Dealkylated Safinamide)  (cytosol)
   Genes: 1144303.3.2194_56.peg

153. Sulfathiazole Glucuronide beta-glucuronidase
   H2O + Sulfathiazole Glucuronide -> D-glucuronate + Sulfathiazole  (cytosol)
   Genes: 1144303.3.2194_56.peg

154. simvastatin-acyl-glucuronide beta-glucuronidase
   H2O + simvastatin-acyl-glucuronide -> D-glucuronate + H+ + simvastatin dihydroxy acid form  (cytosol)
   Genes: 1144303.3.2194_56.peg

155. 2-Sulfamoylacetylphenol Glucuronide beta-glucuronidase
   H2O + 2-Sulfamoylacetylphenol Glucuronide -> D-glucuronate + H+ + 2-Sulfamoylacetylphenol  (cytosol)
   Genes: 1144303.3.2194_56.peg

156. SN38 glucuronide beta-glucuronidase
   H2O + SN38 glucuronide -> D-glucuronate + H+ + SN-38  (cytosol)
   Genes: 1144303.3.2194_56.peg

157. Sulfinpyrazone Glucuronide beta-glucuronidase
   H2O + Sulfinpyrazone Glucuronide -> D-glucuronate + Sulfinpyrazone  (cytosol)
   Genes: 1144303.3.2194_56.peg

158. Sulfinpyrazone Sulfone Glucuronide beta-glucuronidase
   H2O + Sulfinpyrazone Sulfone Glucuronide -> D-glucuronate + Sulfinpyrazone Sulfone  (cytosol)
   Genes: 1144303.3.2194_56.peg

159. Sitagliptin M3 (Ether Glucuronide Conjugate Of A Hydroxylated Derivative) beta-glucuronidase
   H2O + Sitagliptin M3 (Ether Glucuronide Conjugate Of A Hydroxylated Derivative) -> D-glucuronate + Sitagliptin  (cytosol)
   Genes: 1144303.3.2194_56.peg

160. Sitagliptin M4 (N-Carbomyl Glucuronide Conjugate) beta-glucuronidase
   H2O + H+ + Sitagliptin M4 (N-Carbomyl Glucuronide Conjugate) -> CO2 + D-glucuronate + Sitagliptin  (cytosol)
   Genes: 1144303.3.2194_56.peg

161. S-4-Hydroxywarfarin Glucuronate beta-glucuronidase
   S-4-Hydroxywarfarin Glucuronate + H2O -> S-4-Hydroxywarfarin + D-glucuronate + 2 H+  (cytosol)
   Genes: 1144303.3.2194_56.peg

162. S-6-Hydroxywarfarin Glucuronate beta-glucuronidase
   S-6-Hydroxywarfarin Glucuronate + H2O -> S-6-Hydroxywarfarin + D-glucuronate + 2 H+  (cytosol)
   Genes: 1144303.3.2194_56.peg

163. N-(2-Methyl-3-Chlorophenyl)-Anthranilic Acid beta-glucuronidase
   H2O + N-(2-Methyl-3-Chlorophenyl)-Anthranilic Acid -> D-glucuronate + H+ + Tolfenamic Acid  (cytosol)
   Genes: 1144303.3.2194_56.peg

164. Troglitazone Glucuronide beta-glucuronidase
   H2O + Troglitazone Glucuronide -> D-glucuronate + Troglitazone  (cytosol)
   Genes: 1144303.3.2194_56.peg

165. NAD(P) transhydrogenase, periplasmatic, EC 1.6.1.1
   2 H+ [periplasm] + NADH [cytosol] + NADP+ [cytosol] -> 2 H+ [cytosol] + NAD+ [cytosol] + NADPH [cytosol]

166. N-(2-Hydroxymethyl-3-Chlorophenyl)-Anthranilic Acid beta-glucuronidase
   H2O + N-(2-Hydroxymethyl-3-Chlorophenyl)-Anthranilic Acid -> D-glucuronate + H+ + Tolfenamic Acid 2  (cytosol)
   Genes: 1144303.3.2194_56.peg

167. N-(2-Hydroxymethyl-3-Chloro-4-Hydroxyphenyl)-Anthranilic Acid beta-glucuronidase
   H2O + N-(2-Hydroxymethyl-3-Chloro-4-Hydroxyphenyl)-Anthranilic Acid -> D-glucuronate + H+ + Tolfenamic Acid 2A  (cytosol)
   Genes: 1144303.3.2194_56.peg

168. N-(2-Formyl-3-Chlorophenyl) Anthranilic Acid beta-glucuronidase
   H2O + N-(2-Formyl-3-Chlorophenyl) Anthranilic Acid -> D-glucuronate + H+ + Tolfenamic Acid 3  (cytosol)
   Genes: 1144303.3.2194_56.peg

169. Tolfenamic Acid M4A beta-glucuronidase
   H2O + Tolfenamic Acid M4A -> D-glucuronate + H+ + Tolfenamic Acid 1A  (cytosol)
   Genes: 1144303.3.2194_56.peg

170. N-(2-Methyl-3- Chloro-4-Hydroxyphenyl)-Anthranilic Acid beta-glucuronidase
   H2O + N-(2-Methyl-3- Chloro-4-Hydroxyphenyl)-Anthranilic Acid -> D-glucuronate + H+ + Tolfenamic Acid 1A  (cytosol)
   Genes: 1144303.3.2194_56.peg

171. Tolfenamic Acid M5A beta-glucuronidase
   H2O + Tolfenamic Acid M5A -> D-glucuronate + Tolfenamic Acid 1B  (cytosol)
   Genes: 1144303.3.2194_56.peg

172. Tolfenamic Acid M5B beta-glucuronidase
   H2O + Tolfenamic Acid M5B -> D-glucuronate + N-(2-Methyl-3-Chloro-5-Hydroxyphenyl)-Anthranilic Acid  (cytosol)
   Genes: 1144303.3.2194_56.peg

173. N-(2-Methyl-3-Chloro-5-Hydroxyphenyl)-Anthranilic Acid beta-glucuronidase
   H2O + N-(2-Methyl-3-Chloro-5-Hydroxyphenyl)-Anthranilic Acid -> D-glucuronate + H+ + Tolfenamic Acid 1B  (cytosol)
   Genes: 1144303.3.2194_56.peg

174. N-(2-Carboxy-3-Chlorophenyl)-Anthranilic Acid beta-glucuronidase
   H2O + N-(2-Carboxy-3-Chlorophenyl)-Anthranilic Acid -> D-glucuronate + H+ + Tolfenamic Acid 4  (cytosol)
   Genes: 1144303.3.2194_56.peg

175. N-(2-Methyl-3-Chloro-4-Metoxyphenyl)-Anthranilic Acid beta-glucuronidase
   H2O + N-(2-Methyl-3-Chloro-4-Metoxyphenyl)-Anthranilic Acid -> D-glucuronate + H+ + Tolfenamic Acid 1X  (cytosol)
   Genes: 1144303.3.2194_56.peg

176. Telmisartan Glucuronide beta-glucuronidase
   H2O + Telmisartan Glucuronide -> D-glucuronate + H+ + Telmisartan  (cytosol)
   Genes: 1144303.3.2194_56.peg

177. Tolcapone N-Acetyl Amino Glucuronide beta-glucuronidase
   H2O + Tolcapone N-Acetyl Amino Glucuronide -> D-glucuronate + Tolcapone N-Acetyl Amino Metabolite  (cytosol)
   Genes: 1144303.3.2194_56.peg

178. Tolcapone Amine Glucuronide beta-glucuronidase
   H2O + Tolcapone Amine Glucuronide -> D-glucuronate + Tolcapone Amine Derivative  (cytosol)
   Genes: 1144303.3.2194_56.peg

179. Tolcapone 3-Beta-D-Glucuronide beta-glucuronidase
   H2O + Tolcapone 3-Beta-D-Glucuronide -> D-glucuronate + Tolcapone  (cytosol)
   Genes: 1144303.3.2194_56.peg

180. Tempol 1-O-Glucuronide And 4-O-Glucoside beta-glucuronidase
   H2O + Tempol 1-O-Glucuronide And 4-O-Glucoside -> D-glucuronate + H+ + Tempol 4-O-Glucoside  (cytosol)
   Genes: 1144303.3.2194_56.peg

181. Tempol 4-O-Glucuronide beta-glucuronidase
   H2O + Tempol 4-O-Glucuronide -> D-glucuronate + H+ + Tempol Hydroxylamine  (cytosol)
   Genes: 1144303.3.2194_56.peg

182. thiomethyl-sulphoxide-acetaminophen-glucuronide beta-glucuronidase
   H2O + thiomethyl-sulphoxide-acetaminophen-glucuronide -> D-glucuronate + thiomethyl-sulphoxide-conjugate-acetaminophen  (cytosol)
   Genes: 1144303.3.2194_56.peg

183. Eltrombopag M3 (Glucuronide Conjugate) beta-glucuronidase
   2 S-Adenosyl-L-homocysteine + Eltrombopag M3 (Glucuronide Conjugate) + 4 H+ + 2 NADH -> 2 S-Adenosyl-L-methionine + D-glucuronate + 2 NAD+ + Sb-611855 (Intermediate Of M3)  (cytosol)
   Genes: 1144303.3.2194_56.peg

184. glucuronide-conjugate of 3-methoxy-acetaminophen beta-glucuronidase
   S-Adenosyl-L-methionine + glucuronide-conjugate of 3-methoxy-acetaminophen + H2O -> 3-methoxy-acetaminophen + S-Adenosyl-L-homocysteine + D-glucuronate + H+  (cytosol)
   Genes: 1144303.3.2194_56.peg

Genes: 1144303.3.2194_56.peg, 1144303.3.2354_48.peg, 1144303.3.3934.peg

Subsystem: Drug metabolism